Cardiolipin Biosynthesis CL(15:0/i-15:0/17:0/i-17:0) (SMP0300910)

Organism: Mus musculus
Category: Metabolite Pathway / Metabolic

Description:
Cardiolipin (CL) is an important component of the inner mitochondrial membrane where it constitutes about 20% of the total lipid composition. It is essential for the optimal function of numerous enzymes that are involved in mitochondrial energy metabolism (Wikipedia). Cardiolipin biosynthesis occurs mainly in the mitochondria, but there also exists an alternative synthesis route for CDP-diacylglycerol that takes place in the endoplasmic reticulum. This second route may supplement this pathway. All membrane-localized enzymes are coloured dark green in the image. First, dihydroxyacetone phosphate (or glycerone phosphate) from glycolysis is used by the cytosolic enzyme glycerol-3-phosphate dehydrogenase [NAD(+)] to synthesize sn-glycerol 3-phosphate. Second, the mitochondrial outer membrane enzyme glycerol-3-phosphate acyltransferase esterifies an acyl-group to the sn-1 position of sn-glycerol 3-phosphate to form 1-acyl-sn-glycerol 3-phosphate (lysophosphatidic acid or LPA). Third, the enzyme 1-acyl-sn-glycerol-3-phosphate acyltransferase converts LPA into phosphatidic acid (PA or 1,2-diacyl-sn-glycerol 3-phosphate) by esterifying an acyl-group to the sn-2 position of the glycerol backbone. PA is then transferred to the inner mitochondrial membrane to continue cardiolipin synthesis. Fourth, magnesium-dependent phosphatidate cytidylyltransferase catalyzes the conversion of PA into CDP-diacylglycerol. Fifth, CDP-diacylglycerol--glycerol-3-phosphate 3-phosphatidyltransferase synthesizes phosphatidylglycerophosphate (PGP). Sixth, phosphatidylglycerophosphatase and protein-tyrosine phosphatase dephosphorylates PGP to form phosphatidylglycerol (PG). Last, cardiolipin synthase catalyzes the synthesis of cardiolipin by transferring a phosphatidyl group from a second CDP-diacylglycerol to PG. It requires a divalent metal cation cofactor.

References:
PMID 3027100, PMID 3755721, PMID 3015943, PMID 1721057, PMID 16682971, PMID 16141072